Phenylpropanoid biosynthesis in Rhodopseudomonas palustris (strain TIE-1)
Subsystem of Path2Models BMID000000140819, a genome-scale metabolic model of Rhodopseudomonas palustris (strain TIE-1). It holds 7 reactions and 3 genes.
The model assigns no subsystems; reactions are grouped by the KEGG pathway of their KEGG reaction, so a group may be only a fragment of its pathway. Arrows are two-way because the pipeline did not curate directions.

1. Donor:hydrogen-peroxide oxidoreductase, EC 1.11.1.21, 1.11.1.7
   4-hydroxycinnamyl alcohol <-> p-hydroxyphenyl lignin  (intracellular)
   Genes: Rpal_0433

2. Donor:hydrogen-peroxide oxidoreductase, EC 1.11.1.21, 1.11.1.7
   coniferol <-> guaiacyl lignin  (intracellular)
   Genes: Rpal_0433

3. Donor:hydrogen-peroxide oxidoreductase, EC 1.11.1.21, 1.11.1.7
   sinapyl alcohol <-> syringal lignin  (intracellular)
   Genes: Rpal_0433

4. beta-D-Glucosyl-2-coumarinate glucohydrolase, EC 3.2.1.21
   H2O + cis-beta-D-glucosyl-2-hydroxycinnamate <-> cis-2-coumarate + D-glucopyranose  (intracellular)
   Genes: Rpal_1936

5. R04999
   H2O + coumarin <-> H(+) + cis-2-coumarate  (intracellular)

6. 4-Coumarate:CoA ligase (AMP-forming), EC 6.2.1.12
   diphosphate(3-) + AMP + 4-coumaroyl-CoA <-> CoA + ATP + trans-4-coumarate  (intracellular)
   Genes: MetaCyc_GHPC_2007_MONOMER

7. Ferulate:CoA ligase (AMP-forming), EC 6.2.1.12, 6.2.1.34
   diphosphate(3-) + AMP + feruloyl-CoA <-> CoA + ATP + ferulate  (intracellular)
   Genes: MetaCyc_GHPC_2007_MONOMER

Genes: Rpal_0433, Rpal_1936, MetaCyc_GHPC_2007_MONOMER